A KEGG organism pathway
Organism: Auricularia subglabra (Eukaryotes > Fungi > Basidiomycetes > Agaricomycetes)
Projected from a reference pathway through KEGG orthologs, so not all of it need apply to this organism.

[Reaction sequence 1]
(1) ADP => dADP. dADP + Thioredoxin disulfide + H2O <=> Thioredoxin + ADP (R02017, EC 1.17.4.1). Catalysed by ribonucleoside-diphosphate reductase subunit M1: AURDEDRAFT_116331, AURDEDRAFT_147076; ribonucleoside-diphosphate reductase subunit M2: AURDEDRAFT_110332, AURDEDRAFT_140589, AURDEDRAFT_159367, AURDEDRAFT_161255, AURDEDRAFT_161783, AURDEDRAFT_170879, AURDEDRAFT_170886, AURDEDRAFT_177699, AURDEDRAFT_43747, AURDEDRAFT_77142, AURDEDRAFT_77517.
(2) dADP <=> dATP. ATP + dADP <=> ADP + dATP (R01137, EC 2.7.4.6). Catalysed by nucleoside-diphosphate kinase: AURDEDRAFT_111496.
(3) New starting compound: GDP => dGDP. dGDP + Thioredoxin disulfide + H2O <=> GDP + Thioredoxin (R02019, EC 1.17.4.1). Catalysed by ribonucleoside-diphosphate reductase subunit M1: AURDEDRAFT_116331, AURDEDRAFT_147076; ribonucleoside-diphosphate reductase subunit M2: AURDEDRAFT_110332, AURDEDRAFT_140589, AURDEDRAFT_159367, AURDEDRAFT_161255, AURDEDRAFT_161783, AURDEDRAFT_170879, AURDEDRAFT_170886, AURDEDRAFT_177699, AURDEDRAFT_43747, AURDEDRAFT_77142, AURDEDRAFT_77517.
(4) dGDP <=> dGTP. ATP + dGDP <=> ADP + dGTP (R01857, EC 2.7.4.6). Catalysed by nucleoside-diphosphate kinase: AURDEDRAFT_111496.
(5) New starting compound: CDP => dCDP. dCDP + Thioredoxin disulfide + H2O <=> Thioredoxin + CDP (R02024, EC 1.17.4.1). Catalysed by ribonucleoside-diphosphate reductase subunit M1: AURDEDRAFT_116331, AURDEDRAFT_147076; ribonucleoside-diphosphate reductase subunit M2: AURDEDRAFT_110332, AURDEDRAFT_140589, AURDEDRAFT_159367, AURDEDRAFT_161255, AURDEDRAFT_161783, AURDEDRAFT_170879, AURDEDRAFT_170886, AURDEDRAFT_177699, AURDEDRAFT_43747, AURDEDRAFT_77142, AURDEDRAFT_77517.
(6) dCDP <=> dCTP. ATP + dCDP <=> ADP + dCTP (R02326, EC 2.7.4.6). Catalysed by nucleoside-diphosphate kinase: AURDEDRAFT_111496.
(7) New starting compound: UDP <=> dUDP. dUDP + Thioredoxin disulfide + H2O <=> Thioredoxin + UDP (R02018, EC 1.17.4.1). Catalysed by ribonucleoside-diphosphate reductase subunit M1: AURDEDRAFT_116331, AURDEDRAFT_147076; ribonucleoside-diphosphate reductase subunit M2: AURDEDRAFT_110332, AURDEDRAFT_140589, AURDEDRAFT_159367, AURDEDRAFT_161255, AURDEDRAFT_161783, AURDEDRAFT_170879, AURDEDRAFT_170886, AURDEDRAFT_177699, AURDEDRAFT_43747, AURDEDRAFT_77142, AURDEDRAFT_77517.
(8) dUDP <=> dUTP. ATP + dUDP <=> ADP + dUTP (R02331, EC 2.7.4.6). Catalysed by nucleoside-diphosphate kinase: AURDEDRAFT_111496.

[Reaction sequence 2]
(1) IMP => N6-(1,2-Dicarboxyethyl)-AMP. GTP + IMP + L-Aspartate <=> GDP + Orthophosphate + N6-(1,2-Dicarboxyethyl)-AMP (R01135, EC 6.3.4.4). Catalysed by adenylosuccinate synthase: AURDEDRAFT_110964.
(2) N6-(1,2-Dicarboxyethyl)-AMP => AMP. N6-(1,2-Dicarboxyethyl)-AMP <=> Fumarate + AMP (R01083, EC 4.3.2.2). Catalysed by adenylosuccinate lyase: AURDEDRAFT_111970.
(3) AMP <=> ADP. ATP + AMP <=> 2 ADP (R00127, EC 2.7.4.3). Catalysed by adenylate kinase: AURDEDRAFT_113832; adenylate kinase: AURDEDRAFT_91970. Alternatively: Nucleoside triphosphate + AMP <=> NDP + ADP (R00333, EC 2.7.4.10). Catalysed by nucleoside-triphosphate--adenylate kinase: AURDEDRAFT_110842.
(4) ADP <=> ATP. ATP + NDP <=> ADP + Nucleoside triphosphate (R00331, EC 2.7.4.6). Catalysed by nucleoside-diphosphate kinase: AURDEDRAFT_111496.

[Reaction sequence 3]
(1) IMP => Xanthosine 5'-phosphate. IMP + NAD+ + H2O <=> Xanthosine 5'-phosphate + NADH + H+ (R01130, EC 1.1.1.205). Catalysed by IMP dehydrogenase: AURDEDRAFT_109526.
(2) Xanthosine 5'-phosphate => GMP. ATP + Xanthosine 5'-phosphate + Ammonia <=> AMP + Diphosphate + GMP (R01230, EC 6.3.5.2). Catalysed by GMP synthase (glutamine-hydrolysing): AURDEDRAFT_110735. Alternatively: ATP + Xanthosine 5'-phosphate + L-Glutamine + H2O <=> AMP + Diphosphate + GMP + L-Glutamate (R01231, EC 6.3.5.2). Catalysed by GMP synthase (glutamine-hydrolysing): AURDEDRAFT_110735.
(3) GMP <=> GDP. ATP + GMP <=> ADP + GDP (R00332, EC 2.7.4.8). Catalysed by guanylate kinase: AURDEDRAFT_112519, AURDEDRAFT_162902.
(4) GDP <=> GTP. ATP + GDP <=> ADP + GTP (R00330, EC 2.7.4.6). Catalysed by nucleoside-diphosphate kinase: AURDEDRAFT_111496.

[Reaction sequence 4]
(1) UMP <=> UDP. ATP + UMP <=> ADP + UDP (R00158, EC 2.7.4.14). Catalysed by UMP-CMP kinase: AURDEDRAFT_111040.
(2) UDP <=> UTP. ATP + UDP <=> ADP + UTP (R00156, EC 2.7.4.6). Catalysed by nucleoside-diphosphate kinase: AURDEDRAFT_111496.
(3) UTP => CTP. ATP + UTP + Ammonia <=> ADP + Orthophosphate + CTP (R00571, EC 6.3.4.2). Catalysed by CTP synthase: AURDEDRAFT_114732. Alternatively: ATP + UTP + L-Glutamine + H2O <=> ADP + Orthophosphate + CTP + L-Glutamate (R00573, EC 6.3.4.2). Catalysed by CTP synthase: AURDEDRAFT_114732.
(4) CTP <=> CDP. ATP + CDP <=> ADP + CTP (R00570, EC 2.7.4.6). Catalysed by nucleoside-diphosphate kinase: AURDEDRAFT_111496.

[Reaction sequence 5 (genes listed for only part of it)]
(1) UDP <=> dUDP. Reaction R02018 (AURDEDRAFT_116331, AURDEDRAFT_147076, AURDEDRAFT_110332, AURDEDRAFT_140589, AURDEDRAFT_159367, AURDEDRAFT_161255, AURDEDRAFT_161783, AURDEDRAFT_170879, AURDEDRAFT_170886, AURDEDRAFT_177699, AURDEDRAFT_43747, AURDEDRAFT_77142, AURDEDRAFT_77517), as in step 7 of reaction sequence 1.
(2) dUDP <=> dUTP. Reaction R02331 (AURDEDRAFT_111496), as in step 8 of reaction sequence 1.
(3) dUTP => dUMP. dUTP + H2O <=> dUMP + Diphosphate (R02100, EC 3.6.1.23). Catalysed by dUTP diphosphatase: AURDEDRAFT_133696, AURDEDRAFT_87286.
(4) dUMP => dTMP. Reaction R02101 or R06613. No gene is listed for this step.
(5) dTMP => dTDP. ATP + dTMP <=> ADP + dTDP (R02094, EC 2.7.4.9). Catalysed by dTMP kinase: AURDEDRAFT_113081.
(6) dTDP <=> dTTP. ATP + dTDP <=> ADP + dTTP (R02093, EC 2.7.4.6). Catalysed by nucleoside-diphosphate kinase: AURDEDRAFT_111496.

[Reaction sequence 6 (genes listed for only part of it)]
(1) AMP => IMP. AMP + H2O <=> IMP + Ammonia (R00181, EC 3.5.4.6). Catalysed by AMP deaminase: AURDEDRAFT_182364.
(2) IMP => Inosine. IMP + H2O <=> Inosine + Orthophosphate (R01126, EC 3.1.3.5). Catalysed by 5'-nucleotidase: AURDEDRAFT_110945; 5'/3'-nucleotidase: AURDEDRAFT_144510, AURDEDRAFT_146397, AURDEDRAFT_163882, AURDEDRAFT_173752.
(3) From the substrate of step 1: AMP => Adenosine. AMP + H2O <=> Adenosine + Orthophosphate (R00183, EC 3.1.3.5). Catalysed by 5'-nucleotidase: AURDEDRAFT_110945; 5'/3'-nucleotidase: AURDEDRAFT_144510, AURDEDRAFT_146397, AURDEDRAFT_163882, AURDEDRAFT_173752.
(4) Adenosine => Inosine. Adenosine + H2O <=> Inosine + Ammonia (R01560, EC 3.5.4.4). Catalysed by adenosine deaminase CECR1: AURDEDRAFT_114878.
(5) Inosine <=> Hypoxanthine. Inosine + Orthophosphate <=> Hypoxanthine + alpha-D-Ribose 1-phosphate (R01863, EC 2.4.2.1). Catalysed by purine-nucleoside phosphorylase: AURDEDRAFT_56618.
(6) Hypoxanthine => Xanthine. Reaction R01768 or R01769. No gene is listed for this step.
(7) Xanthine => Urate. Reaction R02103 or R02107. No gene is listed for this step.

[Reaction sequence 7 (genes listed for only part of it)]
(1) GMP => Guanosine. GMP + H2O <=> Guanosine + Orthophosphate (R01227, EC 3.1.3.5). Catalysed by 5'-nucleotidase: AURDEDRAFT_110945; 5'/3'-nucleotidase: AURDEDRAFT_144510, AURDEDRAFT_146397, AURDEDRAFT_163882, AURDEDRAFT_173752.
(2) Guanosine <=> Guanine. Guanosine + Orthophosphate <=> Guanine + alpha-D-Ribose 1-phosphate (R02147, EC 2.4.2.1). Catalysed by purine-nucleoside phosphorylase: AURDEDRAFT_56618.
(3) Guanine => Xanthine. Guanine + H2O <=> Xanthine + Ammonia (R01676, EC 3.5.4.3). Catalysed by guanine deaminase: AURDEDRAFT_179620, AURDEDRAFT_53142.
(4) Xanthine => Urate. Reaction R02103 or R02107. No gene is listed for this step.

[Further reactions]
ADP => AMP. ADP + H2O <=> AMP + Orthophosphate (R00122, EC 3.6.1.5). Catalysed by Golgi apyrase: AURDEDRAFT_180697.
Adenine <=> AMP. AMP + Diphosphate <=> Adenine + 5-Phospho-alpha-D-ribose 1-diphosphate (R00190, EC 2.4.2.7). Catalysed by adenine phosphoribosyltransferase: AURDEDRAFT_133498.
GDP => GMP. GDP + H2O <=> GMP + Orthophosphate (R00328, EC 3.6.1.5). Catalysed by Golgi apyrase: AURDEDRAFT_180697.
dGMP => Deoxyguanosine. dGMP + H2O <=> Deoxyguanosine + Orthophosphate (R01968, EC 3.1.3.5, 3.1.3.89). Catalysed by 5'-nucleotidase: AURDEDRAFT_110945; 5'/3'-nucleotidase: AURDEDRAFT_144510, AURDEDRAFT_146397, AURDEDRAFT_163882, AURDEDRAFT_173752; 5'-deoxynucleotidase: AURDEDRAFT_167197.
Deoxyguanosine <=> Guanine. Deoxyguanosine + Orthophosphate <=> Guanine + 2-Deoxy-D-ribose 1-phosphate (R01969, EC 2.4.2.1). Catalysed by purine-nucleoside phosphorylase: AURDEDRAFT_56618.
dGMP <=> dGDP. ATP + dGMP <=> ADP + dGDP (R02090, EC 2.7.4.8). Catalysed by guanylate kinase: AURDEDRAFT_112519, AURDEDRAFT_162902.
CDP => CMP. CDP + H2O <=> CMP + Orthophosphate (R00514, EC 3.6.1.5). Catalysed by Golgi apyrase: AURDEDRAFT_180697.
Cytosine => Uracil. Cytosine + H2O <=> Uracil + Ammonia (R00974, EC 3.5.4.1). Catalysed by cytosine/creatinine deaminase: AURDEDRAFT_70270.
Uracil => UMP. UMP + Diphosphate <=> Uracil + 5-Phospho-alpha-D-ribose 1-diphosphate (R00966, EC 2.4.2.9). Catalysed by uracil phosphoribosyltransferase: AURDEDRAFT_92917.
UMP => Uridine. UMP + H2O <=> Uridine + Orthophosphate (R00963, EC 3.1.3.5). Catalysed by 5'-nucleotidase: AURDEDRAFT_110945; 5'/3'-nucleotidase: AURDEDRAFT_144510, AURDEDRAFT_146397, AURDEDRAFT_163882, AURDEDRAFT_173752.
Uridine => UMP. ATP + Uridine <=> ADP + UMP (R00964, EC 2.7.1.48). Catalysed by uridine kinase: AURDEDRAFT_161247.
Uridine => UMP. GTP + Uridine <=> GDP + UMP (R00968, EC 2.7.1.48). Catalysed by uridine kinase: AURDEDRAFT_161247.
Uridine <=> Uracil. Uridine + Orthophosphate <=> Uracil + alpha-D-Ribose 1-phosphate (R01876, EC 2.4.2.3). Catalysed by uridine phosphorylase: AURDEDRAFT_112735.
CMP => Cytidine. CMP + H2O <=> Cytidine + Orthophosphate (R00511, EC 3.1.3.5). Catalysed by 5'-nucleotidase: AURDEDRAFT_110945; 5'/3'-nucleotidase: AURDEDRAFT_144510, AURDEDRAFT_146397, AURDEDRAFT_163882, AURDEDRAFT_173752.
Cytidine => CMP. ATP + Cytidine <=> ADP + CMP (R00513, EC 2.7.1.48). Catalysed by uridine kinase: AURDEDRAFT_161247.
CMP <=> CDP. ATP + CMP <=> ADP + CDP (R00512, EC 2.7.4.14). Catalysed by UMP-CMP kinase: AURDEDRAFT_111040.
Cytidine => CMP. GTP + Cytidine <=> GDP + CMP (R00517, EC 2.7.1.48). Catalysed by uridine kinase: AURDEDRAFT_161247.
Cytidine => Uridine. Cytidine + H2O <=> Uridine + Ammonia (R01878, EC 3.5.4.5). Catalysed by cytidine deaminase: AURDEDRAFT_146106.
dCMP => dUMP. dCMP + H2O <=> dUMP + Ammonia (R01663, EC 3.5.4.12). Catalysed by dCMP deaminase: AURDEDRAFT_79039.
dUMP => dUDP. ATP + dUMP <=> ADP + dUDP (R02098, EC 2.7.4.9). Catalysed by dTMP kinase: AURDEDRAFT_113081.
dUMP => Deoxyuridine. dUMP + H2O <=> Deoxyuridine + Orthophosphate (R02102, EC 3.1.3.5, 3.1.3.89). Catalysed by 5'-nucleotidase: AURDEDRAFT_110945; 5'/3'-nucleotidase: AURDEDRAFT_144510, AURDEDRAFT_146397, AURDEDRAFT_163882, AURDEDRAFT_173752; 5'-deoxynucleotidase: AURDEDRAFT_167197.
dCMP => Deoxycytidine. dCMP + H2O <=> Deoxycytidine + Orthophosphate (R01664, EC 3.1.3.5, 3.1.3.89). Catalysed by 5'-nucleotidase: AURDEDRAFT_110945; 5'/3'-nucleotidase: AURDEDRAFT_144510, AURDEDRAFT_146397, AURDEDRAFT_163882, AURDEDRAFT_173752; 5'-deoxynucleotidase: AURDEDRAFT_167197.
dCMP <=> dCDP. ATP + dCMP <=> ADP + dCDP (R01665, EC 2.7.4.14). Catalysed by UMP-CMP kinase: AURDEDRAFT_111040.
Deoxycytidine => Deoxyuridine. Deoxycytidine + H2O <=> Deoxyuridine + Ammonia (R02485, EC 3.5.4.5). Catalysed by cytidine deaminase: AURDEDRAFT_146106.
dTMP => Thymidine. dTMP + H2O <=> Thymidine + Orthophosphate (R01569, EC 3.1.3.5, 3.1.3.89). Catalysed by 5'-nucleotidase: AURDEDRAFT_110945; 5'/3'-nucleotidase: AURDEDRAFT_144510, AURDEDRAFT_146397, AURDEDRAFT_163882, AURDEDRAFT_173752; 5'-deoxynucleotidase: AURDEDRAFT_167197.
dTDP => dTMP. dTDP + H2O <=> dTMP + Orthophosphate (R02092, EC 3.6.1.5). Catalysed by Golgi apyrase: AURDEDRAFT_180697.
dTTP => dTDP. dTTP + H2O <=> dTDP + Orthophosphate (R02095, EC 3.6.1.5). Catalysed by Golgi apyrase: AURDEDRAFT_180697.
Adenosine <=> AMP. ATP + Adenosine <=> ADP + AMP (R00185, EC 2.7.1.20). Catalysed by adenosine kinase: AURDEDRAFT_115424.
Adenosine <=> Adenine. Adenosine + Orthophosphate <=> Adenine + alpha-D-Ribose 1-phosphate (R01561, EC 2.4.2.1). Catalysed by purine-nucleoside phosphorylase: AURDEDRAFT_56618.
Xanthosine 5'-phosphate => Xanthosine. Xanthosine 5'-phosphate + H2O <=> Xanthosine + Orthophosphate (R02719, EC 3.1.3.5). Catalysed by 5'-nucleotidase: AURDEDRAFT_110945; 5'/3'-nucleotidase: AURDEDRAFT_144510, AURDEDRAFT_146397, AURDEDRAFT_163882, AURDEDRAFT_173752.
Xanthosine <=> Xanthine. Xanthosine + Orthophosphate <=> Xanthine + alpha-D-Ribose 1-phosphate (R02297, EC 2.4.2.1). Catalysed by purine-nucleoside phosphorylase: AURDEDRAFT_56618.
ATP => ADP. ATP + H2O <=> ADP + Orthophosphate (R00086, EC 3.6.1.5). Catalysed by Golgi apyrase: AURDEDRAFT_180697.
GTP => GDP. GTP + H2O <=> GDP + Orthophosphate (R00335, EC 3.6.1.5). Catalysed by Golgi apyrase: AURDEDRAFT_180697.
UTP => UDP. UTP + H2O <=> UDP + Orthophosphate (R00159, EC 3.6.1.5). Catalysed by Golgi apyrase: AURDEDRAFT_180697.
CTP => CDP. CTP + H2O <=> CDP + Orthophosphate (R00569, EC 3.6.1.5). Catalysed by Golgi apyrase: AURDEDRAFT_180697.
XTP => Xanthosine 5'-phosphate. XTP + H2O <=> Xanthosine 5'-phosphate + Diphosphate (R02720, EC 3.6.1.66). Catalysed by XTP/dITP diphosphohydrolase: AURDEDRAFT_93152.
dIDP <=> dITP. ATP + dIDP <=> ADP + dITP (R03530, EC 2.7.4.6). Catalysed by nucleoside-diphosphate kinase: AURDEDRAFT_111496.
dITP => 2'-Deoxyinosine 5'-phosphate. dITP + H2O <=> 2'-Deoxyinosine 5'-phosphate + Diphosphate (R03531, EC 3.6.1.66). Catalysed by XTP/dITP diphosphohydrolase: AURDEDRAFT_93152.
2'-Deoxyinosine 5'-phosphate => Deoxyinosine. 2'-Deoxyinosine 5'-phosphate + H2O <=> Deoxyinosine + Orthophosphate (R12958, EC 3.1.3.5, 3.1.3.89). Catalysed by 5'-nucleotidase: AURDEDRAFT_110945; 5'/3'-nucleotidase: AURDEDRAFT_144510, AURDEDRAFT_146397, AURDEDRAFT_163882, AURDEDRAFT_173752; 5'-deoxynucleotidase: AURDEDRAFT_167197.
Deoxyinosine <=> Hypoxanthine. Deoxyinosine + Orthophosphate <=> Hypoxanthine + 2-Deoxy-D-ribose 1-phosphate (R02748, EC 2.4.2.1). Catalysed by purine-nucleoside phosphorylase: AURDEDRAFT_56618.
ITP => IDP. ITP + H2O <=> IDP + Orthophosphate (R00719, EC 3.6.1.5). Catalysed by Golgi apyrase: AURDEDRAFT_180697.
IDP <=> ITP. ATP + IDP <=> ADP + ITP (R00722, EC 2.7.4.6). Catalysed by nucleoside-diphosphate kinase: AURDEDRAFT_111496.
IDP => IMP. IDP + H2O <=> IMP + Orthophosphate (R00961, EC 3.6.1.5). Catalysed by Golgi apyrase: AURDEDRAFT_180697.
dAMP <=> dADP. ATP + dAMP <=> ADP + dADP (R01547, EC 2.7.4.3). Catalysed by adenylate kinase: AURDEDRAFT_113832; adenylate kinase: AURDEDRAFT_91970.
dAMP => Deoxyadenosine. dAMP + H2O <=> Deoxyadenosine + Orthophosphate (R02088, EC 3.1.3.5, 3.1.3.89). Catalysed by 5'-nucleotidase: AURDEDRAFT_110945; 5'/3'-nucleotidase: AURDEDRAFT_144510, AURDEDRAFT_146397, AURDEDRAFT_163882, AURDEDRAFT_173752; 5'-deoxynucleotidase: AURDEDRAFT_167197.
Deoxyadenosine => Deoxyinosine. Deoxyadenosine + H2O <=> Deoxyinosine + Ammonia (R02556, EC 3.5.4.4). Catalysed by adenosine deaminase CECR1: AURDEDRAFT_114878.
Deoxyadenosine <=> Adenine. Deoxyadenosine + Orthophosphate <=> Adenine + 2-Deoxy-D-ribose 1-phosphate (R02557, EC 2.4.2.1). Catalysed by purine-nucleoside phosphorylase: AURDEDRAFT_56618.

The pathway described above: Nucleotide metabolism - Auricularia subglabra
KEGG pathway adl01232
Class: Pathway map

[Modules complete in this genome]
Adenine ribonucleotide biosynthesis, IMP => ADP,ATP (M00049)
Guanine ribonucleotide biosynthesis, IMP => GDP,GTP (M00050)
Pyrimidine ribonucleotide biosynthesis, UMP => UDP/UTP,CDP/CTP (M00052)
Deoxyribonucleotide biosynthesis, ADP/GDP/CDP/UDP => dATP/dGTP/dCTP/dUTP (M00053)
